Bradyrhizobium japonicum USDA 110 (ModelSEED/ProjectNotebooks): Galactose metabolism
Organism: Bradyrhizobium diazoefficiens USDA 110
5 reactions and 11 genes.
The model file names no subsystems; reactions are grouped by the subsystem or pathway that their identifiers have in BiGG, VMH, KEGG or MetaCyc, so a group may be only a fragment of its pathway.

reaction | equation | compartment | EC | gene rule | PMID
rxn02314: ATP:D-tagatose-6-phosphate 1-phosphotransferase | D-Tagatose 6-phosphate + ATP ⇌ D-Tagatose 1,6-biphosphate + ADP | cytosol | 2.7.1.11, 2.7.1.144, 2.7.1.56 | peg_2850 or peg_4659 | -
rxn00787: D-Tagatose 1,6-bisphosphate triosephosphate lyase | D-Tagatose 1,6-biphosphate ⇌ Glycerone-phosphate + Glyceraldehyde3-phosphate | cytosol | 4.1.2.40 | peg_6350 | -
rxn00783: 2-Dehydro-3-deoxy-D-galactonate-6-phosphate | 2-Dehydro-3-deoxy-D-galactonate 6-phosphate ⇌ Glyceraldehyde3-phosphate + Pyruvate | cytosol | 4.1.2.21, 4.1.2.55 | peg_7287 | -
rxn00214: UDPglucose 4-epimerase | UDP-glucose ⇌ UDP-galactose | cytosol | 5.1.3.2 | peg_3666 or peg_5931 or peg_7578 or peg_5421 or peg_6312 or peg_5989 | -
rxn02429: ATP:2-dehydro-3-deoxy-galactonokinase | 2-Dehydro-3-deoxy-D-galactonate + ATP ⇌ ADP + 2-Dehydro-3-deoxy-D-galactonate 6-phosphate | cytosol | 2.7.1.178, 2.7.1.58 | peg_7288 | -